Phosphatidylcholine Biosynthesis PC(24:1(15Z)/20:5(5Z,8Z,11Z,14Z,17Z)) (SMP0015046, PW015917)

Organism: Homo sapiens
Category: Metabolic

Summary
Phosphatidylcholines (PC) are a class of phospholipids that incorporate a phosphocholine headgroup into a diacylglycerol backbone. They are the most abundant phospholipid in eukaryotic cell membranes and has both structural and signalling roles. In eukaryotes, there exist two phosphatidylcholine biosynthesis pathways: the Kennedy pathway and the methylation pathway. The Kennedy pathway begins with the direct phosphorylation of free choline into phosphocholine followed by conversion into CDP-choline and subsequently phosphatidylcholine. It is the major synthesis route in animals. The methylation pathway involves the 3 successive methylations of phosphatidylethanolamine to form phosphatidylcholine. The first reaction of the Kennedy pathway involves the cytosol-localized enzyme choline/ethanolamine kinase catalyzing the conversion of choline into phosphocholine. Second, choline-phosphate cytidylyltransferase, localized to the endoplasmic reticulum membrane, catalyzes the conversion of phosphocholine to CDP-choline. Last, choline/ethanolaminephosphotransferase catalyzes phosphatidylcholine biosynthesis from CDP-choline. It requires either magnesium or manganese ions as cofactors. A parallel Kennedy pathway forms phosphatidylethanolamine from ethanolamine - the only difference being a different enzyme, ethanolamine-phosphate cytidylyltransferase, catalyzing the second step. Phosphatidylethanolamine is also synthesized from phosphatidylserine in the mitochondrial membrane by phosphatidylserine decarboxylase. Phosphatidylethanolamine funnels into the methylation pathway in which phosphatidylethanolamine N-methyltransferase (PEMT) then catalyzes three sequential N-methylation steps to convert phosphatidylethanolamine to phosphatidylcholine. PEMT uses S-adenosyl-L-methionine as a methyl donor.

Proteins
Phosphatidylethanolamine N-methyltransferase (PEMT, Q9UBM1); Phosphatidylserine decarboxylase proenzyme (PISD, Q9UG56); Ethanolamine-phosphate cytidylyltransferase (PCYT2, Q99447); Choline/ethanolaminephosphotransferase 1 (CEPT1, Q9Y6K0); Choline kinase alpha (CHKA, P35790); Choline-phosphate cytidylyltransferase A (PCYT1A, P49585)

Metabolites
Adenosine diphosphate; Adenosine triphosphate; CDP-Choline; CDP-Ethanolamine; Carbon dioxide; Choline; Cytidine monophosphate; Cytidine triphosphate; DG(24:1(15Z)/20:5(5Z,8Z,11Z,14Z,17Z)/0:0); Ethanolamine; Hydrogen Ion; O-Phosphoethanolamine; PC(24:1(15Z)/20:5(5Z,8Z,11Z,14Z,17Z)); PE(24:1(15Z)/20:5(5Z,8Z,11Z,14Z,17Z)); PE-NMe(24:1(15Z)/20:5(5Z,8Z,11Z,14Z,17Z)); PE-NMe2(24:1(15Z)/20:5(5Z,8Z,11Z,14Z,17Z)); PS(24:1(15Z)/20:5(5Z,8Z,11Z,14Z,17Z)); Phosphorylcholine; Pyrophosphate; S-Adenosylhomocysteine; S-Adenosylmethionine

Reactions and transport
1. Ethanolamine + Adenosine triphosphate => Adenosine diphosphate + Hydrogen Ion + O-Phosphoethanolamine; enzyme: Choline kinase alpha (CHKA); EC 2.7.1.82
2. Cytidine triphosphate + O-Phosphoethanolamine => CDP-Ethanolamine + Pyrophosphate; enzyme: Ethanolamine-phosphate cytidylyltransferase (PCYT2); EC 2.7.7.14
3. CDP-Ethanolamine + DG(24:1(15Z)/20:5(5Z,8Z,11Z,14Z,17Z)/0:0) => Cytidine monophosphate + PE(24:1(15Z)/20:5(5Z,8Z,11Z,14Z,17Z)); enzyme: Choline/ethanolaminephosphotransferase 1 (CEPT1)
4. S-Adenosylmethionine + PE(24:1(15Z)/20:5(5Z,8Z,11Z,14Z,17Z)) => S-Adenosylhomocysteine + PE-NMe(24:1(15Z)/20:5(5Z,8Z,11Z,14Z,17Z)); enzyme: Phosphatidylethanolamine N-methyltransferase (PEMT)
5. PE-NMe(24:1(15Z)/20:5(5Z,8Z,11Z,14Z,17Z)) + S-Adenosylmethionine => PE-NMe2(24:1(15Z)/20:5(5Z,8Z,11Z,14Z,17Z)) + S-Adenosylhomocysteine; enzyme: Phosphatidylethanolamine N-methyltransferase (PEMT); EC 2.1.1.71
6. PE-NMe2(24:1(15Z)/20:5(5Z,8Z,11Z,14Z,17Z)) + S-Adenosylmethionine => S-Adenosylhomocysteine + PC(24:1(15Z)/20:5(5Z,8Z,11Z,14Z,17Z)); enzyme: Phosphatidylethanolamine N-methyltransferase (PEMT); EC 2.1.1.71
7. Choline + Adenosine triphosphate => Adenosine diphosphate + Phosphorylcholine; enzyme: Choline kinase alpha (CHKA)
8. Cytidine triphosphate + Phosphorylcholine => CDP-Choline + Pyrophosphate; enzyme: Choline-phosphate cytidylyltransferase A (PCYT1A); EC 2.7.7.15
9. DG(24:1(15Z)/20:5(5Z,8Z,11Z,14Z,17Z)/0:0) + CDP-Choline => Cytidine monophosphate + Hydrogen Ion + PC(24:1(15Z)/20:5(5Z,8Z,11Z,14Z,17Z)); enzyme: Choline/ethanolaminephosphotransferase 1 (CEPT1)
10. PS(24:1(15Z)/20:5(5Z,8Z,11Z,14Z,17Z)) => Carbon dioxide + PE(24:1(15Z)/20:5(5Z,8Z,11Z,14Z,17Z)); enzyme: Phosphatidylserine decarboxylase proenzyme (PISD)

References
PMID 19915674, PMID 22791820, PMID 10893425, PMID 24387990, PMID 24387991, PMID 7918629, PMID 9083101, PMID 14702039